One subsystem of SRR9206149.asm1 (Gibbons-Lab/2021_microbiome_course_data), a genome-scale metabolic model of an organism or community that the file does not name: 7 reactions and 8 genes.
The model file names no subsystems; reactions are grouped by the subsystem or pathway that their identifiers have in BiGG, VMH, KEGG or MetaCyc, so a group may be only a fragment of its pathway.

reaction | equation | compartment | EC | gene rule | PMID
1,3-propanediol dehydrogenase | 3-Hydroxypropanal + H+ + NADH <-> 1,3-Propanediol + NAD+ | cytosol | 1.1.1.202 | k141_48_22 | -
Isobutyryl-CoA mutase | Butanoyl-CoA <-> Isobutyryl-CoA | cytosol | 5.4.99.13 | k141_91_214 | -
Inositol 2-dehydrogenase | Myo-Inositol + NAD+ -> 2-Inosose + H+ + NADH | cytosol | 1.1.1.18 | k141_127_120 | -
3-oxoacid CoA-transferase (Succinyl-CoA: acetoacetate) | Acetoacetate + Succinyl-CoA <-> Acetoacetyl-CoA + Succinate | cytosol | 2.8.3.5 | k141_108_79 | -
Fumarate reductase / succinate dehydrogenase (irreversible) (periplasmic, membrane potential dissipating) | 2 H+ [periplasm] + Menaquinone 8 [cytosol] + Succinate [cytosol] -> Fumarate [cytosol] + 2 H+ [cytosol] + Menaquinol 8 [cytosol] | several | - | k141_39_3 and k141_39_4 and k141_39_5 | -
Pyruvate,phosphate dikinase. | ATP + Phosphate + Pyruvate -> AMP + H+ + Phosphoenolpyruvate + Diphosphate | cytosol | 2.7.9.1 | k141_118_42 | -
Vinylacetyl-CoA Delta-isomerase | Vinylacetyl-CoA <-> Crotonoyl-CoA | cytosol | 5.3.3.3 | - | -

Subsystem: Central Metabolism